Cardiolipin Biosynthesis CL(i-12:0/i-20:0/a-15:0/a-17:0) (SMP0053686, PW054594)

Organism: Homo sapiens
Category: Disease

Summary
Cardiolipin (CL) is an important component of the inner mitochondrial membrane where it constitutes about 20% of the total lipid composition. It is essential for the optimal function of numerous enzymes that are involved in mitochondrial energy metabolism. (Wikipedia) Cardiolipin biosynthesis occurs mainly in the mitochondria, but there also exists an alternative synthesis route for CDP-diacylglycerol that takes place in the endoplasmic reticulum. This second route may supplement this pathway. All membrane-localized enzymes are coloured dark green in the image. First, dihydroxyacetone phosphate (or glycerone phosphate) from glycolysis is used by the cytosolic enzyme glycerol-3-phosphate dehydrogenase [NAD(+)] to synthesize sn-glycerol 3-phosphate. Second, the mitochondrial outer membrane enzyme glycerol-3-phosphate acyltransferase esterifies an acyl-group to the sn-1 position of sn-glycerol 3-phosphate to form 1-acyl-sn-glycerol 3-phosphate (lysophosphatidic acid or LPA). Third, the enzyme 1-acyl-sn-glycerol-3-phosphate acyltransferase converts LPA into phosphatidic acid (PA or 1,2-diacyl-sn-glycerol 3-phosphate) by esterifying an acyl-group to the sn-2 position of the glycerol backbone. PA is then transferred to the inner mitochondrial membrane to continue cardiolipin synthesis. Fourth, magnesium-dependent phosphatidate cytidylyltransferase catalyzes the conversion of PA into CDP-diacylglycerol. Fifth, CDP-diacylglycerol--glycerol-3-phosphate 3-phosphatidyltransferase synthesizes phosphatidylglycerophosphate (PGP). Sixth, phosphatidylglycerophosphatase and protein-tyrosine phosphatase dephosphorylates PGP to form phosphatidylglycerol (PG). Last, cardiolipin synthase catalyzes the synthesis of cardiolipin by transferring a phosphatidyl group from a second CDP-diacylglycerol to PG. It requires a divalent metal cation cofactor. Newly synthesized cardiolipins undergo remodeling, a process carried out by the enzyme tafazzin. A mutated tafazzin gene disrupts this post-synthetic remodeling and causes Barth syndrome (BTHS), an X-linked human disease (PMID: 16973164). BTHS patients seem to lack acyl specificity and consequently, many potential cardiolipin species can exist (PMID: 16226238).

Reactions
1. NADH + Dihydroxyacetone phosphate + Hydrogen Ion => NAD + Glycerol 3-phosphate; enzyme: Glycerol-3-phosphate dehydrogenase [NAD(+)], cytoplasmic (GPD1)
2. Isododecanoyl-CoA + Glycerol 3-phosphate => Coenzyme A + LPA(i-12:0/0:0); enzyme: Glycerol-3-phosphate acyltransferase 1, mitochondrial (GPAM)
3. LPA(i-12:0/0:0) + Isoeicosanoyl-CoA => Coenzyme A + PA(i-12:0/i-20:0); enzyme: 1-acyl-sn-glycerol-3-phosphate acyltransferase epsilon (AGPAT5)
4. Cytidine triphosphate + PA(i-12:0/i-20:0) => CDP-DG(i-12:0/i-20:0) + Pyrophosphate; enzyme: Phosphatidate cytidylyltransferase 2 (CDS2); EC 2.7.7.41
5. CDP-DG(i-12:0/i-20:0) + Glycerol 3-phosphate => Cytidine monophosphate + PGP(i-12:0/i-20:0); enzyme: CDP-diacylglycerol--glycerol-3-phosphate 3-phosphatidyltransferase, mitochondrial (PGS1); EC 2.7.8.5
6. Water + PGP(i-12:0/i-20:0) => Phosphate + PG(i-12:0/i-20:0); enzyme: Phosphatidylglycerophosphatase and protein-tyrosine phosphatase 1 (PTPMT1)
7. CDP-DG(a-15:0/a-17:0) + PG(i-12:0/i-20:0) => CL(i-12:0/i-20:0/a-15:0/a-17:0) + Cytidine monophosphate; enzyme: Cardiolipin synthase (CRLS1)

Linked pathways
Glycolysis via Dihydroxyacetone phosphate

Proteins
Phosphatidate cytidylyltransferase 2 (CDS2, O95674); Cardiolipin synthase (CRLS1, Q9UJA2); CDP-diacylglycerol--glycerol-3-phosphate 3-phosphatidyltransferase, mitochondrial (PGS1, Q32NB8); Glycerol-3-phosphate acyltransferase 1, mitochondrial (GPAM, Q9HCL2); Glycerol-3-phosphate dehydrogenase [NAD(+)], cytoplasmic (GPD1, P21695); Phosphatidylglycerophosphatase and protein-tyrosine phosphatase 1 (PTPMT1, Q8WUK0); 1-acyl-sn-glycerol-3-phosphate acyltransferase epsilon (AGPAT5, Q9NUQ2)

Metabolites
CDP-DG(a-15:0/a-17:0); CDP-DG(i-12:0/i-20:0); CL(i-12:0/i-20:0/a-15:0/a-17:0); Coenzyme A; Cytidine monophosphate; Cytidine triphosphate; Dihydroxyacetone phosphate; Glycerol 3-phosphate; Hydrogen Ion; Isododecanoyl-CoA; Isoeicosanoyl-CoA; LPA(i-12:0/0:0); NAD; NADH; PA(i-12:0/i-20:0); PG(i-12:0/i-20:0); PGP(i-12:0/i-20:0); Phosphate; Pyrophosphate; Water

References
PMID 16678169, PMID 21173190, PMID 22409430, PMID 18238778, PMID 16460752, PMID 24549054, PMID 7772607, PMID 14702039, PMID 17974005